bin58.mdl (vicru93/Community-scale-metabolic-modelling-in-AD): Lysine degradation
Organism: an organism or community that the file does not name
3 reactions and 5 genes.
The model file names no subsystems; reactions are grouped by the subsystem or pathway that their identifiers have in BiGG, VMH, KEGG or MetaCyc, so a group may be only a fragment of its pathway.

1. L-lysine carboxy-lyase (cadaverine-forming), EC 4.1.1.18
   L-Lysine + H+ -> CO2 + Cadaverine  (cytosol)
   Genes: bin58.fa_assembly.RAST.CDS.930

2. Butanoyl-CoA:acetoacetate CoA-transferase, EC 2.8.3.9
   Butyrate + Acetoacetyl-CoA -> Butyryl-CoA + Acetoacetate  (cytosol)
   Genes: (bin58.fa_assembly.RAST.CDS.1432_mRNA and bin58.fa_assembly.RAST.CDS.1432) or (bin58.fa_assembly.RAST.CDS.1433_mRNA and bin58.fa_assembly.RAST.CDS.1433)

3. 6-Amino-2-oxohexanoate cyclation
   2-Oxo-6-aminocaproate -> H2O + H+ + delta1-Piperideine-2-carboxylate  (cytosol)